Cardiolipin Biosynthesis CL(i-12:0/a-15:0/a-21:0/a-13:0) (SMP0049840, PW050748)

Organism: Homo sapiens
Category: Disease

Summary:
Cardiolipin (CL) is an important component of the inner mitochondrial membrane where it constitutes about 20% of the total lipid composition. It is essential for the optimal function of numerous enzymes that are involved in mitochondrial energy metabolism. (Wikipedia) Cardiolipin biosynthesis occurs mainly in the mitochondria, but there also exists an alternative synthesis route for CDP-diacylglycerol that takes place in the endoplasmic reticulum. This second route may supplement this pathway. All membrane-localized enzymes are coloured dark green in the image. First, dihydroxyacetone phosphate (or glycerone phosphate) from glycolysis is used by the cytosolic enzyme glycerol-3-phosphate dehydrogenase [NAD(+)] to synthesize sn-glycerol 3-phosphate. Second, the mitochondrial outer membrane enzyme glycerol-3-phosphate acyltransferase esterifies an acyl-group to the sn-1 position of sn-glycerol 3-phosphate to form 1-acyl-sn-glycerol 3-phosphate (lysophosphatidic acid or LPA). Third, the enzyme 1-acyl-sn-glycerol-3-phosphate acyltransferase converts LPA into phosphatidic acid (PA or 1,2-diacyl-sn-glycerol 3-phosphate) by esterifying an acyl-group to the sn-2 position of the glycerol backbone. PA is then transferred to the inner mitochondrial membrane to continue cardiolipin synthesis. Fourth, magnesium-dependent phosphatidate cytidylyltransferase catalyzes the conversion of PA into CDP-diacylglycerol. Fifth, CDP-diacylglycerol--glycerol-3-phosphate 3-phosphatidyltransferase synthesizes phosphatidylglycerophosphate (PGP). Sixth, phosphatidylglycerophosphatase and protein-tyrosine phosphatase dephosphorylates PGP to form phosphatidylglycerol (PG). Last, cardiolipin synthase catalyzes the synthesis of cardiolipin by transferring a phosphatidyl group from a second CDP-diacylglycerol to PG. It requires a divalent metal cation cofactor. Newly synthesized cardiolipins undergo remodeling, a process carried out by the enzyme tafazzin. A mutated tafazzin gene disrupts this post-synthetic remodeling and causes Barth syndrome (BTHS), an X-linked human disease (PMID: 16973164). BTHS patients seem to lack acyl specificity and consequently, many potential cardiolipin species can exist (PMID: 16226238).

Proteins:
Phosphatidate cytidylyltransferase 2 (CDS2, O95674); Cardiolipin synthase (CRLS1, Q9UJA2); CDP-diacylglycerol--glycerol-3-phosphate 3-phosphatidyltransferase, mitochondrial (PGS1, Q32NB8); Glycerol-3-phosphate acyltransferase 1, mitochondrial (GPAM, Q9HCL2); Glycerol-3-phosphate dehydrogenase [NAD(+)], cytoplasmic (GPD1, P21695); Phosphatidylglycerophosphatase and protein-tyrosine phosphatase 1 (PTPMT1, Q8WUK0); 1-acyl-sn-glycerol-3-phosphate acyltransferase epsilon (AGPAT5, Q9NUQ2)

Metabolites:
Anteisopentadecanoyl-CoA; CDP-DG(a-21:0/a-13:0); CDP-DG(i-12:0/a-15:0); CL(i-12:0/a-15:0/a-21:0/a-13:0); Coenzyme A; Cytidine monophosphate; Cytidine triphosphate; Dihydroxyacetone phosphate; Glycerol 3-phosphate; Hydrogen Ion; Isododecanoyl-CoA; LPA(i-12:0/0:0); NAD; NADH; PA(i-12:0/a-15:0); PG(i-12:0/a-15:0); PGP(i-12:0/a-15:0); Phosphate; Pyrophosphate; Water

Reactions:
1. NADH + Dihydroxyacetone phosphate + Hydrogen Ion => NAD + Glycerol 3-phosphate; catalysed by Glycerol-3-phosphate dehydrogenase [NAD(+)], cytoplasmic (GPD1)
2. Isododecanoyl-CoA + Glycerol 3-phosphate => Coenzyme A + LPA(i-12:0/0:0); catalysed by Glycerol-3-phosphate acyltransferase 1, mitochondrial (GPAM)
3. LPA(i-12:0/0:0) + Anteisopentadecanoyl-CoA => Coenzyme A + PA(i-12:0/a-15:0); catalysed by 1-acyl-sn-glycerol-3-phosphate acyltransferase epsilon (AGPAT5)
4. Cytidine triphosphate + PA(i-12:0/a-15:0) => CDP-DG(i-12:0/a-15:0) + Pyrophosphate; catalysed by Phosphatidate cytidylyltransferase 2 (CDS2); EC 2.7.7.41
5. CDP-DG(i-12:0/a-15:0) + Glycerol 3-phosphate => Cytidine monophosphate + PGP(i-12:0/a-15:0); catalysed by CDP-diacylglycerol--glycerol-3-phosphate 3-phosphatidyltransferase, mitochondrial (PGS1); EC 2.7.8.5
6. Water + PGP(i-12:0/a-15:0) => PG(i-12:0/a-15:0) + Phosphate; catalysed by Phosphatidylglycerophosphatase and protein-tyrosine phosphatase 1 (PTPMT1)
7. PG(i-12:0/a-15:0) + CDP-DG(a-21:0/a-13:0) => Cytidine monophosphate + CL(i-12:0/a-15:0/a-21:0/a-13:0); catalysed by Cardiolipin synthase (CRLS1)

Linked pathways:
Glycolysis via Dihydroxyacetone phosphate

References:
PMID 16678169, PMID 21173190, PMID 22409430, PMID 18238778, PMID 16460752, PMID 24549054, PMID 7772607, PMID 14702039, PMID 17974005